EMBL GEMs Acholeplasma axanthum ATCC 25176: Folate Metabolism
Organism: Acholeplasma axanthum ATCC 25176
6 reactions and 4 genes.
The model file names no subsystems; reactions are grouped by the subsystem or pathway that their identifiers have in BiGG, VMH, KEGG or MetaCyc, so a group may be only a fragment of its pathway.

1. Dihydrofolate reductase (DHFOR2)
   7,8-Dihydrofolate + NADP+ <=> NADPH + Folate  (cytosol)
   Genes: WP_026391080.1

2. Formate-tetrahydrofolate ligase (FTHFLi), EC 6.3.4.3
   ATP + Formate + 5,6,7,8-Tetrahydrofolate => 10-Formyltetrahydrofolate + ADP + Phosphate  (cytosol)
   Genes: WP_026390719.1 or WP_052590028.1

3. Methenyltetrahydrofolate cyclohydrolase (MTHFC), EC 3.5.4.9
   H2O + 5,10-Methenyltetrahydrofolate <=> 10-Formyltetrahydrofolate + H+  (cytosol)
   Genes: WP_026390719.1 or WP_052590028.1

4. Glycolaldehyde dehydrogenase (GCALDD), EC 1.2.1.21
   Glycolaldehyde + H2O + NAD+ => Glycolate + 2 H+ + NADH  (cytosol)
   Genes: WP_035375800.1

5. Methylenetetrahydrofolate dehydrogenase (NADP) (MTHFD), EC 1.5.1.5
   5,10-Methylenetetrahydrofolate + NADP+ <=> 5,10-Methenyltetrahydrofolate + NADPH  (cytosol)
   Genes: WP_026390719.1

6. Methylenetetrahydrofolate dehydrogenase  NAD (MTHFD2i), EC 1.5.1.15
   5,10-Methylenetetrahydrofolate + NAD+ => 5,10-Methenyltetrahydrofolate + NADH  (cytosol)
   Genes: WP_026390719.1